One subsystem of LPL_RA1 (Devlin-Moyer/macaw), a genome-scale metabolic model of Lactiplantibacillus plantarum WCFS1: 3 reactions and 5 genes.

1. glutathione:NADP+ oxidoreductase, EC 1.8.1.7
   NADPH + H+ + Glutathione disulfide -> NADP+ + 2 Glutathione  (system)
   Genes: lp_0369 or lp_1822 or lp_3267 or lp_1253

2. L-cysteinylglycine dipeptidase, EC 3.4.11.1, 3.4.11.2, 3.4.11.23, 3.4.13.-
   H2O + Cys-Gly <-> Glycine + L-Cysteine  (system)
   Genes: lp_0937

3. rxn12003, EC 3.4.11.1, 3.4.11.2, 3.4.11.23, 3.4.13.-
   H2O + R-S-Cysteinylglycine -> Glycine + S-Substituted L-cysteine  (system)
   Genes: lp_0937

Genes: lp_0369, lp_1822, lp_3267, lp_1253, lp_0937

Subsystem: Glutathione metabolism